Glycolysis / Gluconeogenesis in an organism or community that the file does not name
Subsystem of P. dorei H1 (complicatedZ/CGP), a genome-scale metabolic model of an organism or community that the file does not name. It holds 14 reactions and 20 genes.
The model file names no subsystems; reactions are grouped by the subsystem or pathway that their identifiers have in BiGG, VMH, KEGG or MetaCyc, so a group may be only a fragment of its pathway.

reaction | equation | compartment | EC | gene rule | PMID
ATP:oxaloacetate carboxy-lyase (transphosphorylating;phosphoenolpyruvate-forming) | ATP + Oxaloacetate → ADP + CO2 + Phosphoenolpyruvate | cytosol | 4.1.1.49 | DHBNJBAL_03917 | -
2-phospho-D-glycerate hydro-lyase (phosphoenolpyruvate-forming) | 2-Phospho-D-glycerate ⇌ H2O + Phosphoenolpyruvate | cytosol | 4.2.1.11 | DHBNJBAL_03783 or DHBNJBAL_01122 | -
ATP:pyruvate 2-O-phosphotransferase | ATP + Pyruvate → ADP + Phosphoenolpyruvate + H+ | cytosol | 2.7.1.40 | DHBNJBAL_03834 | -
D-Glyceraldehyde-3-phosphate:NAD+ oxidoreductase(phosphorylating) | NAD + Phosphate + Glyceraldehyde3-phosphate ⇌ NADH + H+ + 1,3-Bisphospho-D-glycerate | cytosol | 1.2.1.12, 1.2.1.59 | DHBNJBAL_02144 | -
ATP:3-phospho-D-glycerate 1-phosphotransferase | ATP + 3-Phosphoglycerate ⇌ ADP + 1,3-Bisphospho-D-glycerate | cytosol | 2.7.2.3 | DHBNJBAL_00345 | -
beta-D-Glucose 6-phosphate ketol-isomerase | beta-D-Glucose 6-phosphate ⇌ D-fructose-6-phosphate | cytosol | 5.3.1.9 | DHBNJBAL_02721 | -
D-glyceraldehyde-3-phosphate aldose-ketose-isomerase | Glyceraldehyde3-phosphate ⇌ Glycerone-phosphate | cytosol | 5.3.1.1 | DHBNJBAL_03281 | -
2-Phospho-D-glycerate 2,3-phosphomutase | 2-Phospho-D-glycerate ⇌ 3-Phosphoglycerate | cytosol | 5.4.2.1, 5.4.2.11, 5.4.2.12 | DHBNJBAL_00042 or DHBNJBAL_04406 | -
Ethanol:NAD+ oxidoreductase | NAD + Ethanol ⇌ NADH + H+ + Acetaldehyde | cytosol | 1.1.1.1, 1.1.1.71 | DHBNJBAL_03687 | -
Acetaldehyde:NADP+ oxidoreductase | H2O + NADP + Acetaldehyde ⇌ NADPH + Acetate + 2 H+ | cytosol | 1.2.1.3, 1.2.1.4, 1.2.1.5 | DHBNJBAL_03011 | -
Acetate:CoA ligase (AMP-forming) | ATP + CoA + Acetate → PPi + AMP + Acetyl-CoA + H+ | cytosol | 6.2.1.1 | DHBNJBAL_03602 | -
pyruvate:thiamin diphosphate acetaldehydetransferase (decarboxylating) | Pyruvate + TPP + H+ → CO2 + 2-Hydroxyethyl-ThPP | cytosol | 1.2.4.1, 2.2.1.6, 4.1.1.1 | DHBNJBAL_01035 and DHBNJBAL_01034 | -
alpha-D-Glucose 1-phosphate 1,6-phosphomutase | Glucose-1-phosphate ⇌ D-glucose-6-phosphate | cytosol | 5.4.2.2, 5.4.2.5 | DHBNJBAL_02341 | -
D-glucose 1-epimerase | D-Glucose ⇌ beta-D-Glucose | cytosol | 5.1.3.3 | DHBNJBAL_03674 or DHBNJBAL_00386 or DHBNJBAL_00697 or DHBNJBAL_00694 | -

Genes: DHBNJBAL_03917, DHBNJBAL_03834, DHBNJBAL_02144, DHBNJBAL_02721, DHBNJBAL_03281, DHBNJBAL_00345, DHBNJBAL_00042, DHBNJBAL_04406, DHBNJBAL_03687, DHBNJBAL_01035, DHBNJBAL_01034, DHBNJBAL_03783, DHBNJBAL_01122, DHBNJBAL_03602, DHBNJBAL_02341, DHBNJBAL_03011, DHBNJBAL_03674, DHBNJBAL_00386, DHBNJBAL_00697, DHBNJBAL_00694